# De Novo Triacylglycerol Biosynthesis TG(20:0/20:3(5Z,8Z,11Z)/24:0) (SMP0019136, PW020011)

Organism: Homo sapiens
Category: Metabolic

## Description
A triglyceride (TG, triacylglycerol, TAG, or triacylglyceride) is an ester derived from glycerol and three fatty acids. Triglycerides are the main constituents of body fat in humans and other animals, as well as vegetable fat. They are also present in the blood to enable the bidirectional transference of adipose fat and blood glucose from the liver, and are a major component of human skin oils. (Wikipedia) De novo biosynthesis of triglycerides is also known as the phosphatidic acid pathway, and it is mainly associated with the liver and adipose tissue. All membrane-localized enzymes are coloured dark green in the image. First, dihydroxyacetone phosphate (or glycerone phosphate) from glycolysis is used by the cytosolic enzyme glycerol-3-phosphate dehydrogenase [NAD(+)] to synthesize sn-glycerol 3-phosphate. Second, the mitochondrial outer membrane enzyme glycerol-3-phosphate acyltransferase esterifies an acyl-group to the sn-1 position of sn-glycerol 3-phosphate to form 1-acyl-sn-glycerol 3-phosphate (lysophosphatidic acid or LPA). The next three steps are localized to the endoplasmic reticulum membrane. The enzyme 1-acyl-sn-glycerol-3-phosphate acyltransferase converts LPA into phosphatidic acid (1,2-diacyl-sn-glycerol 3-phosphate) by esterifying an acyl-group to the sn-2 position of the glycerol backbone. Next, magnesium-dependent phosphatidate phosphatase catalyzes the conversion of phosphatidic acid into diacylglycerol. Last, the enzyme diacylglycerol O-acyltransferase synthesizes triacylglycerol from diacylglycerol and a fatty acyl-CoA.

## Reactions
1. NADH + Dihydroxyacetone phosphate + Hydrogen Ion => NAD + Glycerol 3-phosphate; catalysed by Glycerol-3-phosphate dehydrogenase [NAD(+)], cytoplasmic (GPD1)
2. Eicosanoyl-CoA + Glycerol 3-phosphate => Coenzyme A + LPA(20:0/0:0); catalysed by Glycerol-3-phosphate acyltransferase 1, mitochondrial (GPAM)
3. LPA(20:0/0:0) + Meadoyl-CoA => Coenzyme A + PA(20:0/20:3(5Z,8Z,11Z)); catalysed by 1-acyl-sn-glycerol-3-phosphate acyltransferase alpha (AGPAT1)
4. PA(20:0/20:3(5Z,8Z,11Z)) + Water => DG(20:0/20:3(5Z,8Z,11Z)/0:0) + Phosphate; catalysed by Phosphatidate phosphatase LPIN1 (LPIN1)
5. Tetracosanoyl-CoA + DG(20:0/20:3(5Z,8Z,11Z)/0:0) => Coenzyme A + TG(20:0/20:3(5Z,8Z,11Z)/24:0); catalysed by Diacylglycerol O-acyltransferase 1 (DGAT1)

## Linked pathways
Glycolysis via Dihydroxyacetone phosphate

## Proteins
Glycerol-3-phosphate acyltransferase 1, mitochondrial (GPAM, Q9HCL2); Glycerol-3-phosphate dehydrogenase [NAD(+)], cytoplasmic (GPD1, P21695); 1-acyl-sn-glycerol-3-phosphate acyltransferase alpha (AGPAT1, Q99943); Diacylglycerol O-acyltransferase 1 (DGAT1, O75907); Phosphatidate phosphatase LPIN1 (LPIN1, Q14693)

## Metabolites
Coenzyme A; DG(20:0/20:3(5Z,8Z,11Z)/0:0); Dihydroxyacetone phosphate; Eicosanoyl-CoA; Glycerol 3-phosphate; Hydrogen Ion; LPA(20:0/0:0); Meadoyl-CoA; NAD; NADH; PA(20:0/20:3(5Z,8Z,11Z)); Phosphate; TG(20:0/20:3(5Z,8Z,11Z)/24:0); Tetracosanoyl-CoA; Water

## References
PMID 18238778, PMID 21873652, PMID 16214399, PMID 8944226, PMID 24549054, PMID 7772607, PMID 14702039, PMID 17974005